Organism: Saccharomyces cerevisiae
Category: Metabolic

## Description
The biosynthesis of cardiolipin (CL) begins in the endoplasmic reticulum. Glycerone phosphate interacts with an NADPH resulting in the release of NADP and glycerol 3-phosphate. Glycerol 3-phosphate reacts with glycerol-3-phosphate O-acyltransferase resulting in the release of 1-acyl-sn-glycerol 3-phosphate (lysophosphatidic acid or LysoPA). The resulting compound reacts with an acyl-CoA via lysophosphatidate acyltransferase, resulting in the release of a phosphatidic acid (PA or 1,2-diacyl-sn-glycerol 3-phosphate). Phosphatidic acid is transported to the mitochondrial outer membrane. Once in, it gets transported into the mitochondrial inner membrane. The phosphatidic acid reacts with cytidine triphosphate through a phosphatidate cytidyltransferase resulting in the release of a CDP-diacylglycerol (CDP-DG). The resulting compound reacts with a glycerol 3-phosphate through a CDP-diacylglycerol-glycerol-3-phosphate 3-phosphatidyltransferase resulting in the release of cytidine monophosphate and phosphatidylglycerophosphate (PGP). PGP reacts with phosphatidylglycerophosphatase GEP4 resulting in the release of phosphatidylglycerol (PG). PG reacts with a CDP-DG through a cardiolipin synthase resulting in the release of CL and cytidine monophosphate. Cardiolipin remodelling begins with the removal of an acyl chain to form 1-monolysocardiolipin (1-MLCL) via the lipase Cld1p. This is followed by the enzyme Taz1p transferring an acyl chain from a phospholipid (e.g. phosphatidylcholine) to reform cardiolipin.

## Proteins
Glycerol-3-phosphate O-acyltransferase 2 (GPT2, P36148); Glycerol-3-phosphate O-acyltransferase 1 (SCT1, P32784); acyl-CoA:lyso-phospholipid acyltransferase (ALE1, Q08548); Probable 1-acyl-sn-glycerol-3-phosphate acyltransferase (SLC1, P33333); Lipase 4 (TGL4, P36165); Lysophosphatidic acid:oleoyl-CoA acyltransferase 1 (LOA1, Q06508); Lipase 5 (TGL5, Q12043); CDP-diacylglycerol--glycerol-3-phosphate 3-phosphatidyltransferase (PGS1, P25578); Phosphatidate cytidylyltransferase, mitochondrial (TAM41, P53230); Phosphatidylglycerophosphatase GEP4, mitochondrial (GEP4, P38812); Protein UPS1, mitochondrial (UPS1, Q05776); Mitochondrial distribution and morphology protein 34 (MDM34, P53083); Phosphatidate cytidylyltransferase (CDS1, P38221); Mitochondrial distribution and morphology protein 35 (MDM35, O60200); Maintenance of mitochondrial morphology protein 1 (MMM1, P41800); Mitochondrial distribution and morphology protein 10 (MDM10, P18409); Mitochondrial distribution and morphology protein 12 (MDM12, Q92328); Cardiolipin synthase (CMP-forming) (CRD1, Q07560); lipase Cldp1 (CENPK1137D_3078, N1P9W4); transacylase Taz1p (CENPK1137D_1833, N1NWI7)

## Metabolites
(2E)-Hexadecenoyl-CoA; 1-MLCL(0:0/16:0/16:0/16:0); 1-palmitoylglycerol 3-phosphate; 2-MLCL(16:0/16:0/16:0/0:0); CDP-DG(14:1(9Z)/15:0); CDP-DG(15:1(11Z)/16:0); CL(14:1(9Z)/15:0/15:1(11Z)/16:0); Coenzyme A; Cytidine monophosphate; Cytidine triphosphate; Glycerol 3-phosphate; Glycerone phosphate; Hydrogen Ion; NADP; NADPH; PA(14:1(9Z)/15:0); PG(16:0/16:0); PGP(16:0/16:0); Palmityl-CoA; Phosphate; Pyrophosphate; Water

## Reactions and transport
1. Hydrogen Ion + Glycerone phosphate + NADPH => NADP + Glycerol 3-phosphate
2. (2E)-Hexadecenoyl-CoA + Glycerol 3-phosphate => Coenzyme A + 1-palmitoylglycerol 3-phosphate; catalyst: Glycerol-3-phosphate O-acyltransferase (GPT2, SCT1)
3. Palmityl-CoA + 1-palmitoylglycerol 3-phosphate => Coenzyme A + PA(14:1(9Z)/15:0); catalyst: oleoyl-CoA: lysophosphatidate acyltransferase (LOA1, ALE1, TGL4, SLC1, TGL5)
4. Transport: PA(14:1(9Z)/15:0) [Endoplasmic Reticulum] => PA(14:1(9Z)/15:0) [Mitochondrial Outer Membrane]; transporter: ERMES COMPLEX (MMM1, MDM12, MDM10, MDM34)
5. Transport: PA(14:1(9Z)/15:0) [Mitochondrial Outer Membrane] => PA(14:1(9Z)/15:0) [Inner Membrane]; transporter: Ups1/Mdm35p heterodimer (UPS1, MDM35)
6. Cytidine triphosphate + Hydrogen Ion + PA(14:1(9Z)/15:0) => CDP-DG(14:1(9Z)/15:0) + Pyrophosphate; catalyst: Phosphatidate cytidylyltransferase (CDS1, TAM41); EC 2.7.7.41
7. CDP-DG(14:1(9Z)/15:0) + Glycerol 3-phosphate => Cytidine monophosphate + PGP(16:0/16:0) + Hydrogen Ion; catalyst: CDP-diacylglycerol--glycerol-3-phosphate 3-phosphatidyltransferase (PGS1); EC 2.7.8.5
8. Water + PGP(16:0/16:0) => PG(16:0/16:0) + Phosphate; catalyst: Phosphatidylglycerophosphatase GEP4, mitochondrial (GEP4); EC 3.1.3.27
9. PG(16:0/16:0) + CDP-DG(15:1(11Z)/16:0) => Cytidine monophosphate + CL(14:1(9Z)/15:0/15:1(11Z)/16:0) + Hydrogen Ion; catalyst: Cardiolipin synthase (CMP-forming) (CRD1); EC 2.7.8.41
10. CL(14:1(9Z)/15:0/15:1(11Z)/16:0) => CL(14:1(9Z)/15:0/15:1(11Z)/16:0) (the change is not specified)
11. CL(14:1(9Z)/15:0/15:1(11Z)/16:0) => 1-MLCL(0:0/16:0/16:0/16:0); catalyst: lipase Cldp1 (CENPK1137D_3078)
12. 1-MLCL(0:0/16:0/16:0/16:0) => 2-MLCL(16:0/16:0/16:0/0:0)
13. 2-MLCL(16:0/16:0/16:0/0:0) => 2-MLCL(16:0/16:0/16:0/0:0) (the change is not specified)
14. 2-MLCL(16:0/16:0/16:0/0:0) => CL(14:1(9Z)/15:0/15:1(11Z)/16:0); catalyst: transacylase Taz1p (CENPK1137D_1833)

Pathway: Cardiolipin Biosynthesis CL(14:1(9Z)/15:0/15:1(11Z)/16:0) (SMP0009868, PW010726)